Citric Acid Cycle in Escherichia coli str. K-12 substr. MG1655
Subsystem of eco_living2 (igem2016-uoft-drylab/gol_FBA), a genome-scale metabolic model of Escherichia coli str. K-12 substr. MG1655. It holds 14 reactions and 22 genes.

1. fumarate reductase (FRD3), EC 1.3.99.1
   Fumarate + 2-Demethylmenaquinol 8 → Succinate + 2-Demethylmenaquinone 8  (cytoplasm)
   Genes: frdD and frdC and frdB and frdA

2. succinyl-CoA synthetase (ADP-forming) (SUCOAS), EC 6.2.1.5
   CoA + Succinate + ATP ⇌ Succinyl-CoA + ADP + Phosphate  (cytoplasm)
   Genes: sucC and sucD

3. fumarase (FUM), EC 4.2.1.2
   Fumarate + H2O ⇌ L-Malate  (cytoplasm)
   Genes: fumA or fumB or fumC

4. malate dehydrogenase (MDH), EC 1.1.1.37
   L-Malate + NAD+ ⇌ NADH + H+ + Oxaloacetate  (cytoplasm)
   Genes: mdh

5. citrate synthase (CS), EC 2.3.3.1, 2.3.3.16, 2.3.3.3
   Oxaloacetate + H2O + Acetyl-CoA → H+ + CoA + Citrate  (cytoplasm)
   Genes: gltA

6. aconitase (half-reaction A, Citrate hydro-lyase) (ACONTa), EC 4.2.1.3
   Citrate ⇌ cis-Aconitate + H2O  (cytoplasm)
   Genes: acnB or acnA

7. aconitase (half-reaction B, Isocitrate hydro-lyase) (ACONTb), EC 4.2.1.3
   cis-Aconitate + H2O ⇌ Isocitrate  (cytoplasm)
   Genes: acnB or acnA

8. isocitrate dehydrogenase (NADP) (ICDHyr), EC 1.1.1.42
   Isocitrate + NADP+ ⇌ 2-Oxoglutarate + NADPH + CO2  (cytoplasm)
   Genes: icd

9. 2-Oxogluterate dehydrogenase (AKGDH), EC 1.2.1.52, 1.2.4.2, 1.8.1.4
   2-Oxoglutarate + NAD+ + CoA → Succinyl-CoA + NADH + CO2  (cytoplasm)
   Genes: lpd and sucA and sucB

10. Citrate lyase (CITL), EC 4.1.3.6
   Citrate → Acetate + Oxaloacetate  (cytoplasm)
   Genes: (citF and citE and citD) and citX

11. malate oxidase (MOX), EC 1.1.3.3
   L-Malate + O2 ⇌ Oxaloacetate + Hydrogen peroxide  (cytoplasm)

12. Malate dehydrogenase (ubiquinone 8 as acceptor) (MDH2), EC 1.1.99.16
   Ubiquinone-8 + L-Malate → Oxaloacetate + Ubiquinol-8  (cytoplasm)
   Genes: mqo

13. Malate dehydrogenase (menaquinone 8 as acceptor) (MDH3), EC 1.1.99.16
   Menaquinone 8 + L-Malate → Menaquinol 8 + Oxaloacetate  (cytoplasm)
   Genes: mqo

14. fumarate reductase (FRD2), EC 1.3.99.1
   Menaquinol 8 + Fumarate → Menaquinone 8 + Succinate  (cytoplasm)
   Genes: frdD and frdC and frdB and frdA

Genes: acnB, acnA, lpd, sucA, sucB, citF, citE, citD, citX, gltA, frdD, frdC, frdB, frdA, fumA, fumB, fumC, icd, mdh, mqo, sucC, sucD